Pathway: Biosynthesis of nucleotide sugars - Mangrovibacter phragmitis
KEGG pathway mphg01250
Organism: Mangrovibacter phragmitis (Prokaryotes > Bacteria > Enterobacteria > Mangrovibacter)
The steps and any description are KEGG's general ones. This genome's genes are matched to them by orthology.
Class: Pathway map

UDP-MurNAc biosynthesis, Fru-6P => UDP-MurNAc (module M00995, complete in this genome):
1. D-Fructose 6-phosphate => D-Glucosamine 6-phosphate. L-Glutamine + D-Fructose 6-phosphate <=> L-Glutamate + D-Glucosamine 6-phosphate (R00768, EC 2.6.1.16). Catalysed by glutamine---fructose-6-phosphate transaminase (isomerizing): glmS (MPHASIOC01_005485).
2. D-Glucosamine 6-phosphate => alpha-D-Glucosamine 1-phosphate. alpha-D-Glucosamine 1-phosphate <=> D-Glucosamine 6-phosphate (R02060, EC 5.4.2.10). Catalysed by phosphoglucosamine mutase: glmM (MPHASIOC01_003676).
3. alpha-D-Glucosamine 1-phosphate => N-Acetyl-alpha-D-glucosamine 1-phosphate. Acetyl-CoA + alpha-D-Glucosamine 1-phosphate <=> CoA + N-Acetyl-alpha-D-glucosamine 1-phosphate (R05332, EC 2.3.1.157). Catalysed by bifunctional UDP-N-acetylglucosamine pyrophosphorylase / glucosamine-1-phosphate N-acetyltransferase: glmU (MPHASIOC01_005484).
4. N-Acetyl-alpha-D-glucosamine 1-phosphate => UDP-N-acetyl-alpha-D-glucosamine. UTP + N-Acetyl-alpha-D-glucosamine 1-phosphate <=> Diphosphate + UDP-N-acetyl-alpha-D-glucosamine (R00416, EC 2.7.7.23). Catalysed by bifunctional UDP-N-acetylglucosamine pyrophosphorylase / glucosamine-1-phosphate N-acetyltransferase: glmU.
5. UDP-N-acetyl-alpha-D-glucosamine => UDP-N-acetyl-3-(1-carboxyvinyl)-D-glucosamine. Phosphoenolpyruvate + UDP-N-acetyl-alpha-D-glucosamine <=> UDP-N-acetyl-3-(1-carboxyvinyl)-D-glucosamine + Orthophosphate (R00660, EC 2.5.1.7). Catalysed by UDP-N-acetylglucosamine 1-carboxyvinyltransferase: murA (MPHASIOC01_003691).
6. UDP-N-acetyl-3-(1-carboxyvinyl)-D-glucosamine => UDP-N-acetylmuramate. UDP-N-acetylmuramate + NAD+ <=> UDP-N-acetyl-3-(1-carboxyvinyl)-D-glucosamine + NADH + H+ (R03191, EC 1.3.1.98). Catalysed by UDP-N-acetylmuramate dehydrogenase: murB (MPHASIOC01_005194). Alternatively: UDP-N-acetylmuramate + NADP+ <=> UDP-N-acetyl-3-(1-carboxyvinyl)-D-glucosamine + NADPH + H+ (R03192, EC 1.3.1.98). Catalysed by UDP-N-acetylmuramate dehydrogenase: murB.

ADP-LDmanHep biosynthesis, sedoheptulose-7P => ADP-LDmanHep (module M00064, complete in this genome):
1. Sedoheptulose 7-phosphate <=> D-glycero-beta-D-manno-Heptose 7-phosphate (R05645, EC 5.3.1.28). Catalysed by D-sedoheptulose 7-phosphate isomerase: lpcA (MPHASIOC01_004388).
2. D-glycero-beta-D-manno-Heptose 7-phosphate => D-glycero-beta-D-manno-Heptose 1,7-bisphosphate. ATP + D-glycero-beta-D-manno-Heptose 7-phosphate <=> ADP + D-glycero-beta-D-manno-Heptose 1,7-bisphosphate (R05646, EC 2.7.1.167). Catalysed by D-beta-D-heptose 7-phosphate kinase / D-beta-D-heptose 1-phosphate adenosyltransferase: hldE (MPHASIOC01_003519).
3. D-glycero-beta-D-manno-Heptose 1,7-bisphosphate => D-glycero-beta-D-manno-Heptose 1-phosphate. D-glycero-beta-D-manno-Heptose 1,7-bisphosphate + H2O <=> D-glycero-beta-D-manno-Heptose 1-phosphate + Orthophosphate (R05647, EC 3.1.3.82). Catalysed by D-glycero-D-manno-heptose 1,7-bisphosphate phosphatase: gmhB (MPHASIOC01_004418).
4. D-glycero-beta-D-manno-Heptose 1-phosphate => ADP-D-glycero-beta-D-manno-heptose. ATP + D-glycero-beta-D-manno-Heptose 1-phosphate <=> Diphosphate + ADP-D-glycero-beta-D-manno-heptose (R05644, EC 2.7.7.70). Catalysed by D-beta-D-heptose 7-phosphate kinase / D-beta-D-heptose 1-phosphate adenosyltransferase: hldE.
5. ADP-D-glycero-beta-D-manno-heptose <=> ADP-L-glycero-beta-D-manno-heptose (R05176, EC 5.1.3.20). Catalysed by ADP-L-glycero-D-manno-heptose 6-epimerase: rfaD (MPHASIOC01_005380).

CDP-Abe biosynthesis, Glc-1P => CDP-Abe (module M01030, complete in this genome):
1. D-Glucose 1-phosphate => CDP-glucose. CTP + D-Glucose 1-phosphate <=> Diphosphate + CDP-glucose (R00956, EC 2.7.7.33). Catalysed by glucose-1-phosphate cytidylyltransferase: rfbF (MPHASIOC01_002285).
2. CDP-glucose => CDP-4-dehydro-6-deoxy-D-glucose. CDP-glucose <=> CDP-4-dehydro-6-deoxy-D-glucose + H2O (R02426, EC 4.2.1.45). Catalysed by CDP-glucose 4,6-dehydratase: rfbG (MPHASIOC01_002284).
3. CDP-4-dehydro-6-deoxy-D-glucose => CDP-4-dehydro-3,6-dideoxy-D-glucose. CDP-4-dehydro-3,6-dideoxy-D-glucose + NAD+ + H2O <=> CDP-4-dehydro-6-deoxy-D-glucose + NADH + H+ (R03391, EC 1.17.1.1). Catalysed by CDP-4-dehydro-6-deoxyglucose reductase, E3: MPHASIOC01_002286; CDP-4-dehydro-6-deoxyglucose reductase, E1: rfbH (MPHASIOC01_002283). Alternatively: CDP-4-dehydro-3,6-dideoxy-D-glucose + NADP+ + H2O <=> CDP-4-dehydro-6-deoxy-D-glucose + NADPH + H+ (R03392, EC 1.17.1.1). Catalysed by CDP-4-dehydro-6-deoxyglucose reductase, E3: MPHASIOC01_002286; CDP-4-dehydro-6-deoxyglucose reductase, E1: rfbH.
4. CDP-4-dehydro-3,6-dideoxy-D-glucose => CDP-abequose. CDP-4-dehydro-3,6-dideoxy-D-glucose + NADPH + H+ <=> CDP-abequose + NADP+ (R08711, EC 1.1.1.341). Catalysed by CDP-abequose synthase: MPHASIOC01_002282.

CMP-KDO biosynthesis, ribulose-5P => CMP-KDO (module M00063, complete in this genome):
1. D-Ribulose 5-phosphate => D-Arabinose 5-phosphate. D-Arabinose 5-phosphate <=> D-Ribulose 5-phosphate (R01530, EC 5.3.1.13). Catalysed by arabinose-5-phosphate isomerase: kdsD (MPHASIOC01_003699).
2. D-Arabinose 5-phosphate => 3-Deoxy-D-manno-octulosonate 8-phosphate. 3-Deoxy-D-manno-octulosonate 8-phosphate + Orthophosphate <=> Phosphoenolpyruvate + D-Arabinose 5-phosphate + H2O (R03254, EC 2.5.1.55). Catalysed by 2-dehydro-3-deoxyphosphooctonate aldolase (KDO 8-P synthase): kdsA (MPHASIOC01_001439).
3. 3-Deoxy-D-manno-octulosonate 8-phosphate => 3-Deoxy-D-manno-octulosonate. 3-Deoxy-D-manno-octulosonate 8-phosphate + H2O <=> 3-Deoxy-D-manno-octulosonate + Orthophosphate (R03350, EC 3.1.3.45). Catalysed by 3-deoxy-D-manno-octulosonate 8-phosphate phosphatase (KDO 8-P phosphatase): kdsC (MPHASIOC01_003700).
4. 3-Deoxy-D-manno-octulosonate => CMP-3-deoxy-D-manno-octulosonate. CTP + 3-Deoxy-D-manno-octulosonate <=> Diphosphate + CMP-3-deoxy-D-manno-octulosonate (R03351, EC 2.7.7.38). Catalysed by 3-deoxy-manno-octulosonate cytidylyltransferase (CMP-KDO synthetase): kdsB (MPHASIOC01_000601).

Und-P-alpha-L-Ara4N biosynthesis, UDP-Glc => UDP-L-Ara4FN => Und-P-alpha-L-Ara4N (module M00761, complete in this genome):
1. UDP-glucose => UDP-glucuronate. UDP-glucose + H2O + 2 NAD+ <=> UDP-glucuronate + 2 NADH + 2 H+ (R00286, EC 1.1.1.22). Catalysed by UDPglucose 6-dehydrogenase: MPHASIOC01_001420.
2. UDP-glucuronate => UDP-L-Ara4O. UDP-glucuronate + NAD+ <=> UDP-L-Ara4O + CO2 + NADH + H+ (R07658, EC 1.1.1.305). Catalysed by UDP-4-amino-4-deoxy-L-arabinose formyltransferase / UDP-glucuronic acid dehydrogenase (UDP-4-keto-hexauronic acid decarboxylating): arnA (MPHASIOC01_000344).
3. UDP-L-Ara4O => UDP-L-Ara4N. UDP-L-Ara4O + L-Glutamate <=> UDP-L-Ara4N + 2-Oxoglutarate (R07659, EC 2.6.1.87). Catalysed by UDP-4-amino-4-deoxy-L-arabinose-oxoglutarate aminotransferase: arnB (MPHASIOC01_000342).
4. UDP-L-Ara4N => UDP-L-Ara4FN. 10-Formyltetrahydrofolate + UDP-L-Ara4N <=> Tetrahydrofolate + UDP-L-Ara4FN (R07660, EC 2.1.2.13). Catalysed by UDP-4-amino-4-deoxy-L-arabinose formyltransferase / UDP-glucuronic acid dehydrogenase (UDP-4-keto-hexauronic acid decarboxylating): arnA.
5. UDP-L-Ara4FN => Undecaprenyl phosphate alpha-L-Ara4FN. UDP-L-Ara4FN + di-trans,poly-cis-Undecaprenyl phosphate <=> Undecaprenyl phosphate alpha-L-Ara4FN + UDP (R07661, EC 2.4.2.53). Catalysed by undecaprenyl-phosphate 4-deoxy-4-formamido-L-arabinose transferase: arnC (MPHASIOC01_000343).
6. Undecaprenyl phosphate alpha-L-Ara4FN => Undecaprenyl phosphate alpha-L-Ara4N. Undecaprenyl phosphate alpha-L-Ara4FN + H2O <=> Undecaprenyl phosphate alpha-L-Ara4N + Formate (R07662, EC 3.5.1.-). Catalysed by undecaprenyl phosphate-alpha-L-ara4FN deformylase: arnD (MPHASIOC01_000345).

dTDP-L-Rha biosynthesis, Glc-1P => dTDP-L-Rha (module M00793, complete in this genome):
1. D-Glucose 1-phosphate => dTDP-glucose. dTTP + D-Glucose 1-phosphate <=> Diphosphate + dTDP-glucose (R02328, EC 2.7.7.24). Catalysed by glucose-1-phosphate thymidylyltransferase: rfbA (MPHASIOC01_002288), rfbA (MPHASIOC01_005255).
2. dTDP-glucose => dTDP-4-oxo-6-deoxy-D-glucose. dTDP-glucose <=> dTDP-4-oxo-6-deoxy-D-glucose + H2O (R06513, EC 4.2.1.46). Catalysed by dTDP-glucose 4,6-dehydratase: rfbB (MPHASIOC01_002290), rffG (MPHASIOC01_005256).
3. dTDP-4-oxo-6-deoxy-D-glucose <=> dTDP-4-dehydro-beta-L-rhamnose (R06514, EC 5.1.3.13). Catalysed by dTDP-4-dehydrorhamnose 3,5-epimerase: rfbC (MPHASIOC01_002287).
4. dTDP-4-dehydro-beta-L-rhamnose => dTDP-L-rhamnose. dTDP-L-rhamnose + NADP+ <=> dTDP-4-dehydro-beta-L-rhamnose + NADPH + H+ (R02777, EC 1.1.1.133). Catalysed by dTDP-4-dehydrorhamnose reductase: rfbD (MPHASIOC01_002289).

dTDP-D-Fuc4NAc biosynthesis, Glc-1P => dTDP-D-Fuc4NAc (module M01025, complete in this genome):
1. D-Glucose 1-phosphate => dTDP-glucose. Reaction R02328 (rfbA), as in step 1 of module M00793.
2. dTDP-glucose => dTDP-4-oxo-6-deoxy-D-glucose. Reaction R06513 (rfbB, rffG), as in step 2 of module M00793.
3. dTDP-4-oxo-6-deoxy-D-glucose => dTDP-4-amino-4,6-dideoxy-D-galactose. dTDP-4-amino-4,6-dideoxy-D-galactose + 2-Oxoglutarate <=> dTDP-4-oxo-6-deoxy-D-glucose + L-Glutamate (R04438, EC 2.6.1.59). Catalysed by dTDP-4-amino-4,6-dideoxygalactose transaminase: rffA (MPHASIOC01_005253).
4. dTDP-4-amino-4,6-dideoxy-D-galactose => dTDP-4-acetamido-4,6-dideoxy-alpha-D-galactose. Acetyl-CoA + dTDP-4-amino-4,6-dideoxy-D-galactose <=> CoA + dTDP-4-acetamido-4,6-dideoxy-alpha-D-galactose (R10142, EC 2.3.1.210). Catalysed by dTDP-4-amino-4,6-dideoxy-D-galactose acyltransferase: rffC (MPHASIOC01_005254).

UDP-Glc biosynthesis, Glc => UDP-Glc (module M00549, complete in this genome):
1. alpha-D-Glucose => alpha-D-Glucose 6-phosphate. ATP + alpha-D-Glucose <=> ADP + alpha-D-Glucose 6-phosphate (R01786, EC 2.7.1.2). Catalysed by glucokinase: glk (MPHASIOC01_002681).
2. alpha-D-Glucose 6-phosphate => D-Glucose 1-phosphate. D-Glucose 1-phosphate <=> alpha-D-Glucose 6-phosphate (R00959, EC 5.4.2.2). Catalysed by phosphoglucomutase: pgm (MPHASIOC01_003900).
3. D-Glucose 1-phosphate => UDP-glucose. UTP + D-Glucose 1-phosphate <=> Diphosphate + UDP-glucose (R00289, EC 2.7.7.9). Catalysed by UTP--glucose-1-phosphate uridylyltransferase: galU (MPHASIOC01_000136), galU (MPHASIOC01_001421), galF (MPHASIOC01_002291).

GDP-Man biosynthesis, Fru-6P => GDP-Man (module M01000, complete in this genome):
1. D-Fructose 6-phosphate <=> D-Mannose 6-phosphate. D-Mannose 6-phosphate <=> D-Fructose 6-phosphate (R00772, EC 5.3.1.8). Catalysed by mannose-6-phosphate isomerase: manA (MPHASIOC01_001120).
2. D-Mannose 6-phosphate <=> D-Mannose 1-phosphate (R01818, EC 5.4.2.8). Catalysed by phosphomannomutase: MPHASIOC01_002270, cpsG (MPHASIOC01_002297).
3. D-Mannose 1-phosphate => GDP-mannose. GTP + D-Mannose 1-phosphate <=> Diphosphate + GDP-mannose (R00885, EC 2.7.7.13). Catalysed by mannose-1-phosphate guanylyltransferase: MPHASIOC01_002271, cpsB (MPHASIOC01_002298).

UDP-Gal biosynthesis, Gal => UDP-Gal (module M00554, complete in this genome):
1. alpha-D-Galactose => alpha-D-Galactose 1-phosphate. ATP + alpha-D-Galactose <=> ADP + alpha-D-Galactose 1-phosphate (R01092, EC 2.7.1.6). Catalysed by galactokinase: galK (MPHASIOC01_000427).
2. alpha-D-Galactose 1-phosphate => UDP-alpha-D-galactose. UDP-glucose + alpha-D-Galactose 1-phosphate <=> D-Glucose 1-phosphate + UDP-alpha-D-galactose (R00955, EC 2.7.7.12). Catalysed by UDPglucose--hexose-1-phosphate uridylyltransferase: galT (MPHASIOC01_000428).

GDP-L-Fuc biosynthesis, GDP-Man => GDP-L-Fuc (module M01016, complete in this genome):
1. GDP-mannose => GDP-4-dehydro-6-deoxy-D-mannose. GDP-mannose <=> GDP-4-dehydro-6-deoxy-D-mannose + H2O (R00888, EC 4.2.1.47). Catalysed by GDPmannose 4,6-dehydratase: gmd (MPHASIOC01_002302).
2. GDP-4-dehydro-6-deoxy-D-mannose => GDP-L-fucose. GDP-L-fucose + NADP+ <=> GDP-4-dehydro-6-deoxy-D-mannose + NADPH + H+ (R05692, EC 1.1.1.271). Catalysed by GDP-L-fucose synthase: MPHASIOC01_002301.

UDP-ManNAcA biosynthesis, UDP-GlcNAc => UDP-ManNAcA (module M01014, complete in this genome):
1. UDP-N-acetyl-alpha-D-glucosamine <=> UDP-N-acetyl-D-mannosamine (R00420, EC 5.1.3.14). Catalysed by UDP-N-acetylglucosamine 2-epimerase (non-hydrolysing): wecB (MPHASIOC01_005258).
2. UDP-N-acetyl-D-mannosamine => UDP-N-acetyl-D-mannosaminouronate. UDP-N-acetyl-D-mannosamine + 2 NAD+ + H2O <=> UDP-N-acetyl-D-mannosaminouronate + 2 NADH + 2 H+ (R03317, EC 1.1.1.336). Catalysed by UDP-N-acetyl-D-mannosaminuronic acid dehydrogenase: wecC (MPHASIOC01_005257).

GDP-DDmanHep biosynthesis, sedoheptulose-7P => GDP-DDmanHep (module M01028, partly present):
1. Sedoheptulose 7-phosphate <=> D-glycero-alpha-D-manno-Heptose 7-phosphate (R09769, EC 5.3.1.28). Catalysed by D-sedoheptulose 7-phosphate isomerase: lpcA.
2. D-glycero-alpha-D-manno-Heptose 7-phosphate => D-glycero-alpha-D-manno-Heptose 1,7-bisphosphate. Reaction R09770. No gene is listed for this step.
3. D-glycero-alpha-D-manno-Heptose 1,7-bisphosphate => D-glycero-alpha-D-manno-Heptose 1-phosphate. D-glycero-alpha-D-manno-Heptose 1,7-bisphosphate + H2O <=> D-glycero-alpha-D-manno-Heptose 1-phosphate + Orthophosphate (R09771, EC 3.1.3.83). Catalysed by D-glycero-D-manno-heptose 1,7-bisphosphate phosphatase: gmhB.
4. D-glycero-alpha-D-manno-Heptose 1-phosphate => GDP-D-glycero-alpha-D-manno-heptose. Reaction R09772. No gene is listed for this step.

Further reactions:
1,6-Anhydro-N-acetyl-beta-muramate => N-Acetylmuramic acid 6-phosphate. ATP + 1,6-Anhydro-N-acetyl-beta-muramate + H2O <=> ADP + N-Acetylmuramic acid 6-phosphate (R12755, EC 2.7.1.170). Catalysed by anhydro-N-acetylmuramic acid kinase: anmK (MPHASIOC01_001100).
UDP-glucuronate <=> UDP-D-galacturonate (R01385, EC 5.1.3.6). Catalysed by UDP-glucuronate 4-epimerase: MPHASIOC01_001419.
UDP-glucose <=> UDP-alpha-D-galactose (R00291, EC 5.1.3.2). Catalysed by UDP-glucose 4-epimerase: galE (MPHASIOC01_000429).
D-Glucose 1-phosphate => ADP-glucose. ATP + D-Glucose 1-phosphate <=> Diphosphate + ADP-glucose (R00948, EC 2.7.7.27). Catalysed by glucose-1-phosphate adenylyltransferase: glgC (MPHASIOC01_003871).
alpha-D-Glucose 6-phosphate <=> D-Fructose 6-phosphate (R13199, EC 5.3.1.9). Catalysed by glucose-6-phosphate isomerase: pgi (MPHASIOC01_005137).
D-Fructose => D-Fructose 6-phosphate. ATP + D-Fructose <=> ADP + D-Fructose 6-phosphate (R00760, EC 2.7.1.4). Catalysed by fructokinase: MPHASIOC01_000189, MPHASIOC01_000303, mak (MPHASIOC01_004196).

Modules complete in this genome:
CMP-KDO biosynthesis, ribulose-5P => CMP-KDO (M00063)
ADP-LDmanHep biosynthesis, sedoheptulose-7P => ADP-LDmanHep (M00064)
UDP-Glc biosynthesis, Glc => UDP-Glc (M00549)
Und-P-alpha-L-Ara4N biosynthesis, UDP-Glc => UDP-L-Ara4FN => Und-P-alpha-L-Ara4N (M00761)
UDP-Gal biosynthesis, Gal => UDP-Gal (M00554)
dTDP-L-Rha biosynthesis, Glc-1P => dTDP-L-Rha (M00793)
UDP-GlcNAc biosynthesis, prokaryotes, Fru-6P => UDP-GlcNAc (M00909)
UDP-MurNAc biosynthesis, Fru-6P => UDP-MurNAc (M00995)
GDP-L-Fuc biosynthesis, GDP-Man => GDP-L-Fuc (M01016)
CDP-Abe biosynthesis, Glc-1P => CDP-Abe (M01030)
UDP-GlcA/GalA biosynthesis, UDP-Glc => UDP-GlcA => UDP-GalA (M00999)
UDP-ManNAcA biosynthesis, UDP-GlcNAc => UDP-ManNAcA (M01014)
dTDP-D-Fuc4NAc biosynthesis, Glc-1P => dTDP-D-Fuc4NAc (M01025)
GDP-Man biosynthesis, Fru-6P => GDP-Man (M01000)
